# Biosynthesis of secondary metabolites - Lactococcus lactis subsp. cremoris NZ9000 (part 2 of 2)
KEGG pathway lln01110
Organism: Lactococcus lactis subsp. cremoris NZ9000 (Prokaryotes > Bacteria > Bacilli > Lactococcus)
Derived from the reference map by orthology, which does not show that the pathway is active here.

Further reactions:
  Pyruvate <=> Phosphoenolpyruvate. ATP + Pyruvate <=> ADP + Phosphoenolpyruvate (R00200, EC 2.7.1.40). Catalysed by pyruvate kinase: LLNZ_05785.
  Pyruvate <=> Acetyl-CoA. Pyruvate + CoA + NAD+ <=> Acetyl-CoA + CO2 + NADH + H+ (R00209, EC 1.2.1.104). Catalysed by pyruvate dehydrogenase E1 component subunit alpha: LLNZ_00365; pyruvate dehydrogenase E1 component subunit beta: LLNZ_00360; dihydrolipoyl dehydrogenase: LLNZ_00350; pyruvate dehydrogenase E2 component (dihydrolipoyllysine-residue acetyltransferase): LLNZ_00355.
  Pyruvate <=> Acetyl-CoA. 2 Reduced ferredoxin + Acetyl-CoA + CO2 + 2 H+ <=> 2 Oxidized ferredoxin + Pyruvate + CoA (R01196, EC 1.2.7.1). Catalysed by pyruvate-ferredoxin/flavodoxin oxidoreductase: LLNZ_02315.
  L-Tyrosine <=> 3-(4-Hydroxyphenyl)pyruvate. L-Tyrosine + 2-Oxoglutarate <=> 3-(4-Hydroxyphenyl)pyruvate + L-Glutamate (R00734, EC 2.6.1.9). Catalysed by histidinol-phosphate aminotransferase: LLNZ_06710.
  Dimethylallyl diphosphate <=> tRNA containing 6-isopentenyladenosine. Dimethylallyl diphosphate + tRNA adenine <=> Diphosphate + tRNA containing 6-isopentenyladenosine (R01122, EC 2.5.1.75). Catalysed by tRNA dimethylallyltransferase: miaA (LLNZ_03035).
  Menaquinone <=> Menaquinol. Menaquinone + H+ + NADH <=> Menaquinol + NAD+ (R02964, EC 1.6.5.2). Catalysed by NAD(P)H dehydrogenase (quinone): LLNZ_12680.
  Phylloquinol <=> Phylloquinone. Phylloquinone + NADH + H+ <=> Phylloquinol + NAD+ (R03816, EC 1.6.5.2). Catalysed by NAD(P)H dehydrogenase (quinone): LLNZ_12680.
  (S)-2-Acetolactate <=> (R)-Acetoin. (S)-2-Acetolactate <=> (R)-Acetoin + CO2 (R02948, EC 4.1.1.5). Catalysed by acetolactate decarboxylase: LLNZ_06580, LLNZ_07545.
  Diacetyl <=> (S)-Acetoin. Diacetyl + NADH + H+ <=> (S)-Acetoin + NAD+ (R09078, EC 1.1.1.304). Catalysed by meso-butanediol dehydrogenase / (S,S)-butanediol dehydrogenase / diacetyl reductase: LLNZ_01775, LLNZ_08445.
  L-Valine <=> 3-Methyl-2-oxobutanoic acid. L-Valine + Pyruvate <=> 3-Methyl-2-oxobutanoic acid + L-Alanine (R01215, EC 2.6.1.66). Catalysed by alanine-synthesizing transaminase: LLNZ_00905.
  2-Oxoglutarate <=> Succinyl-CoA. 2-Oxoglutarate + CoA + NAD+ <=> Succinyl-CoA + CO2 + NADH + H+ (R08549, EC 1.2.1.105). Catalysed by dihydrolipoyl dehydrogenase: LLNZ_00350.
  L-Glutamate <=> 2-Oxoglutarate. 2 L-Glutamate + NADP+ <=> L-Glutamine + 2-Oxoglutarate + NADPH + H+ (R00114, EC 1.4.1.13). Catalysed by glutamate synthase (NADPH) large chain: LLNZ_06090; glutamate synthase (NADPH) small chain: gltD (LLNZ_06095).
  L-Glutamate <=> L-Glutamyl 5-phosphate. ATP + L-Glutamate <=> ADP + L-Glutamyl 5-phosphate (R00239, EC 2.7.2.11). Catalysed by glutamate 5-kinase: LLNZ_04555.
  L-Glutamate <=> N-Acetyl-L-glutamate. Acetyl-CoA + L-Glutamate <=> CoA + N-Acetyl-L-glutamate (R00259, EC 2.3.1.1). Catalysed by glutamate N-acetyltransferase / amino-acid N-acetyltransferase: argJ (LLNZ_09075).
  N-Acetyl-L-glutamate <=> N-Acetyl-L-glutamate 5-phosphate. ATP + N-Acetyl-L-glutamate <=> ADP + N-Acetyl-L-glutamate 5-phosphate (R02649, EC 2.7.2.8). Catalysed by acetylglutamate kinase: LLNZ_09065.
  3-Phospho-D-glycerate <=> 3-Phospho-D-glyceroyl phosphate. ATP + 3-Phospho-D-glycerate <=> ADP + 3-Phospho-D-glyceroyl phosphate (R01512, EC 2.7.2.3). Catalysed by phosphoglycerate kinase: pgk (LLNZ_01310).
  3-Phospho-D-glycerate <=> 3-Phosphonooxypyruvate. 3-Phospho-D-glycerate + NAD+ <=> 3-Phosphonooxypyruvate + NADH + H+ (R01513, EC 1.1.1.95). Catalysed by D-3-phosphoglycerate dehydrogenase / 2-oxoglutarate reductase: LLNZ_02905.
  L-Serine <=> Pyruvate. L-Serine <=> Pyruvate + Ammonia (R00220, EC 4.3.1.17, 4.3.1.19). Catalysed by L-serine dehydratase: LLNZ_08945, LLNZ_08950; threonine dehydratase: LLNZ_06585.
  L-Serine <=> O-Phospho-L-serine. O-Phospho-L-serine + H2O <=> L-Serine + Orthophosphate (R00582, EC 3.1.3.3). Catalysed by phosphoserine phosphatase: LLNZ_02910.
  O-Phospho-L-serine <=> 3-Phosphonooxypyruvate. O-Phospho-L-serine + 2-Oxoglutarate <=> 3-Phosphonooxypyruvate + L-Glutamate (R04173, EC 2.6.1.52). Catalysed by phosphoserine aminotransferase: LLNZ_02900.
  L-Cystathionine <=> L-Homocysteine. L-Cystathionine + H2O <=> L-Homocysteine + Ammonia + Pyruvate (R01286, EC 4.4.1.13). Catalysed by cysteine-S-conjugate beta-lyase: LLNZ_09165.
  2-(2'-Methylthio)ethylmalic acid <=> 3-(2'-Methylthio)ethylmalic acid (R08620, EC 4.2.1.170). Catalysed by 3-isopropylmalate/(R)-2-methylmalate dehydratase large subunit: LLNZ_06625.
  2-Oxo-5-methylthiopentanoic acid <=> Homomethionine. 2-Oxo-5-methylthiopentanoic acid + L-Amino acid <=> Homomethionine + 2-Oxo acid (R08622, EC 2.6.1.-). Catalysed by branched-chain amino acid aminotransferase: LLNZ_06080.
  L-Homocysteine <=> L-Methionine. 5-Methyltetrahydropteroyltri-L-glutamate + L-Homocysteine <=> Tetrahydropteroyltri-L-glutamate + L-Methionine (R04405, EC 2.1.1.14). Catalysed by 5-methyltetrahydropteroyltriglutamate--homocysteine methyltransferase: LLNZ_06310.
  2-Phospho-D-glycerate <=> Phosphoenolpyruvate. 2-Phospho-D-glycerate <=> Phosphoenolpyruvate + H2O (R00658, EC 4.2.1.11). Catalysed by enolase 1/2/3: eno (LLNZ_03175).
  2-Phospho-D-glycerate <=> 3-Phospho-D-glycerate (R01518, EC 5.4.2.11). Catalysed by 2,3-bisphosphoglycerate-dependent phosphoglycerate mutase: gpmA (LLNZ_01860), LLNZ_09755.
  Ammonia <=> Carbamoyl phosphate. ATP + Ammonia + HCO3- <=> ADP + Carbamoyl phosphate + H2O (R00150, EC 2.7.2.2). Catalysed by carbamate kinase: LLNZ_11925, LLNZ_11930.
  Ammonia <=> L-Glutamine. L-Glutamine + H2O <=> L-Glutamate + Ammonia (R00256, EC 3.5.1.2, 6.3.5.5). Catalysed by carbamoyl-phosphate synthase large subunit: carB; carbamoyl-phosphate synthase small subunit: LLNZ_04595; phosphoribosylformylglycinamidine synthase subunit PurQ / glutaminase: LLNZ_05010.
  L-Proline <=> (S)-1-Pyrroline-5-carboxylate. L-Proline + NAD+ <=> (S)-1-Pyrroline-5-carboxylate + NADH + H+ (R01248, EC 1.5.1.2). Catalysed by pyrroline-5-carboxylate reductase: LLNZ_10685.
  L-Proline <=> (S)-1-Pyrroline-5-carboxylate. L-Proline + NADP+ <=> (S)-1-Pyrroline-5-carboxylate + NADPH + H+ (R01251, EC 1.5.1.2). Catalysed by pyrroline-5-carboxylate reductase: LLNZ_10685.
  ATP + Glycerol <=> ADP + sn-Glycerol 3-phosphate (R00847, EC 2.7.1.30). Catalysed by glycerol kinase: glpK (LLNZ_05685).
  ATP + Glycerone <=> ADP + Glycerone phosphate (R01011, EC 2.7.1.29). Catalysed by triose/dihydroxyacetone kinase / FAD-AMP lyase (cyclizing): LLNZ_01320.
  Phosphatidate <=> CDP-diacylglycerol. CTP + Phosphatidate <=> Diphosphate + CDP-diacylglycerol (R01799, EC 2.7.7.41). Catalysed by phosphatidate cytidylyltransferase: LLNZ_12480.
  Phosphatidate <=> 1-Acyl-sn-glycerol 3-phosphate. Phosphatidate + CoA <=> 1-Acyl-sn-glycerol 3-phosphate + Acyl-CoA (R02241, EC 2.3.1.51). Catalysed by 1-acyl-sn-glycerol-3-phosphate acyltransferase: LLNZ_00600.
  1,2-Diacyl-sn-glycerol <=> Phosphatidate. ATP + 1,2-Diacyl-sn-glycerol <=> ADP + Phosphatidate (R02240, EC 2.7.1.107). Catalysed by diacylglycerol kinase (ATP): LLNZ_02305.
  L-Glutamate 5-semialdehyde <=> L-Glutamyl 5-phosphate. L-Glutamate 5-semialdehyde + Orthophosphate + NADP+ <=> L-Glutamyl 5-phosphate + NADPH + H+ (R03313, EC 1.2.1.41). Catalysed by glutamate-5-semialdehyde dehydrogenase: proA (LLNZ_04560).
  N-Acetyl-L-glutamate 5-semialdehyde <=> N-Acetyl-L-glutamate 5-phosphate. N-Acetyl-L-glutamate 5-semialdehyde + Orthophosphate + NADP+ <=> N-Acetyl-L-glutamate 5-phosphate + NADPH + H+ (R03443, EC 1.2.1.38). Catalysed by N-acetyl-gamma-glutamyl-phosphate reductase: argC (LLNZ_09080).
  sn-Glycerol 3-phosphate <=> Glycerone phosphate. sn-Glycerol 3-phosphate + NAD+ <=> Glycerone phosphate + NADH + H+ (R00842, EC 1.1.1.94). Catalysed by glycerol-3-phosphate dehydrogenase (NAD(P)+): gpsA (LLNZ_05760).
  sn-Glycerol 3-phosphate <=> Glycerone phosphate. sn-Glycerol 3-phosphate + NADP+ <=> Glycerone phosphate + NADPH + H+ (R00844, EC 1.1.1.94). Catalysed by glycerol-3-phosphate dehydrogenase (NAD(P)+): gpsA.
  sn-Glycerol 3-phosphate <=> Glycerone phosphate. sn-Glycerol 3-phosphate + FAD <=> Glycerone phosphate + FADH2 (R00848, EC 1.1.5.3). Catalysed by glycerol-3-phosphate dehydrogenase: LLNZ_05680.
  sn-Glycerol 3-phosphate <=> 1-Acyl-sn-glycerol 3-phosphate. Acyl phosphate + sn-Glycerol 3-phosphate <=> 1-Acyl-sn-glycerol 3-phosphate + Orthophosphate (R12241, EC 2.3.1.275). Catalysed by acyl phosphate:glycerol-3-phosphate acyltransferase: LLNZ_07915.
  D-Ribulose 5-phosphate <=> D-Xylulose 5-phosphate (R01529, EC 5.1.3.1). Catalysed by ribulose-phosphate 3-epimerase: LLNZ_04915, LLNZ_11305.
  2-Polyprenyl-6-methoxy-1,4-benzoquinone <=> 2-Polyprenyl-3-methyl-6-methoxy-1,4-benzoquinone. 2-Polyprenyl-6-methoxy-1,4-benzoquinone + S-Adenosyl-L-methionine <=> 2-Polyprenyl-3-methyl-6-methoxy-1,4-benzoquinone + S-Adenosyl-L-homocysteine (R08774). Catalysed by demethylmenaquinone methyltransferase / 2-methoxy-6-polyprenyl-1,4-benzoquinol methylase: LLNZ_03920.
  D-Fructose 6-phosphate <=> D-Fructose 1,6-bisphosphate. ATP + D-Fructose 6-phosphate <=> ADP + D-Fructose 1,6-bisphosphate (R00756, EC 2.7.1.11). Catalysed by 6-phosphofructokinase 1: LLNZ_05780.
  D-Fructose 1,6-bisphosphate <=> Glycerone phosphate + D-Glyceraldehyde 3-phosphate (R01068, EC 4.1.2.13). Catalysed by fructose-bisphosphate aldolase, class II: LLNZ_11185.
  D-Glyceraldehyde 3-phosphate <=> Glycerone phosphate (R01015, EC 5.3.1.1). Catalysed by triosephosphate isomerase (TIM): tpiA (LLNZ_07340).
  D-Glyceraldehyde 3-phosphate <=> 3-Phospho-D-glyceroyl phosphate. D-Glyceraldehyde 3-phosphate + Orthophosphate + NAD+ <=> 3-Phospho-D-glyceroyl phosphate + NADH + H+ (R01061, EC 1.2.1.12). Catalysed by glyceraldehyde 3-phosphate dehydrogenase (phosphorylating): LLNZ_02740, LLNZ_13115.
  D-Glyceraldehyde 3-phosphate + D-Fructose 6-phosphate <=> D-Erythrose 4-phosphate + D-Xylulose 5-phosphate. D-Fructose 6-phosphate + D-Glyceraldehyde 3-phosphate <=> D-Erythrose 4-phosphate + D-Xylulose 5-phosphate (R01067, EC 2.2.1.1). Catalysed by transketolase: LLNZ_04465.
  D-Glyceraldehyde 3-phosphate + Sedoheptulose 7-phosphate <=> D-Xylulose 5-phosphate + D-Ribose 5-phosphate. Sedoheptulose 7-phosphate + D-Glyceraldehyde 3-phosphate <=> D-Ribose 5-phosphate + D-Xylulose 5-phosphate (R01641, EC 2.2.1.1). Catalysed by transketolase: LLNZ_04465.
  D-Ribose 5-phosphate <=> 5-Phospho-alpha-D-ribose 1-diphosphate. ATP + D-Ribose 5-phosphate <=> AMP + 5-Phospho-alpha-D-ribose 1-diphosphate (R01049, EC 2.7.6.1). Catalysed by ribose-phosphate pyrophosphokinase: LLNZ_09005, LLNZ_10540.
  D-Ribose 5-phosphate <=> D-Ribulose 5-phosphate (R01056, EC 5.3.1.6). Catalysed by ribose 5-phosphate isomerase A: LLNZ_12970; ribose 5-phosphate isomerase B: LLNZ_04920.
  D-Fructose 6-phosphate <=> D-Fructose 1,6-bisphosphate. D-Fructose 1,6-bisphosphate + H2O <=> D-Fructose 6-phosphate + Orthophosphate (R00762, EC 3.1.3.11). Catalysed by fructose-1,6-bisphosphatase III: LLNZ_01385.
  2-Oxoadipate <=> Glutaryl-CoA. 2-Oxoadipate + CoA + NAD+ <=> Glutaryl-CoA + CO2 + NADH + H+ (R01933, EC 1.2.1.-). Catalysed by dihydrolipoyl dehydrogenase: LLNZ_00350.
  Indole <=> L-Tryptophan. L-Serine + Indole <=> L-Tryptophan + H2O (R00674, EC 4.2.1.20). Catalysed by tryptophan synthase alpha chain: trpA; tryptophan synthase beta chain: LLNZ_05370.
  L-Arginine <=> L-Citrulline. L-Arginine + H2O <=> L-Citrulline + Ammonia (R00552, EC 3.5.3.6). Catalysed by arginine deiminase: LLNZ_11945.
  Prephenate <=> 3-(4-Hydroxyphenyl)pyruvate. Prephenate + NAD+ <=> 3-(4-Hydroxyphenyl)pyruvate + CO2 + NADH + H+ (R01728, EC 1.3.1.12). Catalysed by prephenate dehydrogenase: LLNZ_09920.
  Isocitrate <=> Oxalosuccinate. Isocitrate + NADP+ <=> Oxalosuccinate + NADPH + H+ (R01899, EC 1.1.1.42). Catalysed by isocitrate dehydrogenase: LLNZ_03290.
  Oxalosuccinate <=> 2-Oxoglutarate. Oxalosuccinate <=> 2-Oxoglutarate + CO2 (R00268, EC 1.1.1.42). Catalysed by isocitrate dehydrogenase: LLNZ_03290.
  alpha-D-Glucose 6-phosphate <=> beta-D-Glucose 6-phosphate (R02739, EC 5.3.1.9). Catalysed by glucose-6-phosphate isomerase: pgi (LLNZ_12660).
  beta-D-Glucose 6-phosphate <=> D-Glucono-1,5-lactone 6-phosphate. beta-D-Glucose 6-phosphate + NADP+ <=> D-Glucono-1,5-lactone 6-phosphate + NADPH + H+ (R02736, EC 1.1.1.363, 1.1.1.49). Catalysed by glucose-6-phosphate 1-dehydrogenase: LLNZ_12910.
  D-Glucono-1,5-lactone 6-phosphate <=> 6-Phospho-D-gluconate. D-Glucono-1,5-lactone 6-phosphate + H2O <=> 6-Phospho-D-gluconate (R02035, EC 3.1.1.31). Catalysed by 6-phosphogluconolactonase: LLNZ_12565.
  6-Phospho-D-gluconate <=> D-Ribulose 5-phosphate. 6-Phospho-D-gluconate + NADP+ <=> D-Ribulose 5-phosphate + CO2 + NADPH + H+ (R01528, EC 1.1.1.44). Catalysed by 6-phosphogluconate dehydrogenase: LLNZ_03005, LLNZ_12760.
  6-Phospho-D-gluconate <=> D-Ribulose 5-phosphate. 6-Phospho-D-gluconate + NAD+ <=> D-Ribulose 5-phosphate + CO2 + NADH + H+ (R10221, EC 1.1.1.343). Catalysed by 6-phosphogluconate dehydrogenase: LLNZ_03005, LLNZ_12760.
  beta-D-Glucose 6-phosphate <=> D-Glucono-1,5-lactone 6-phosphate. beta-D-Glucose 6-phosphate + NAD+ <=> D-Glucono-1,5-lactone 6-phosphate + NADH + H+ (R10907, EC 1.1.1.363). Catalysed by glucose-6-phosphate 1-dehydrogenase: LLNZ_12910.
  alpha-D-Glucose 6-phosphate <=> beta-D-Fructose 6-phosphate (R02740, EC 5.3.1.9). Catalysed by glucose-6-phosphate isomerase: pgi.
  alpha-D-Glucose 6-phosphate <=> D-Fructose 6-phosphate (R13199, EC 5.3.1.9). Catalysed by glucose-6-phosphate isomerase: pgi.
  D-Glucose 6-phosphate <=> D-Glucose. ATP + D-Glucose <=> ADP + D-Glucose 6-phosphate (R00299, EC 2.7.1.2). Catalysed by glucokinase: LLNZ_11885.
  D-Gluconic acid <=> 6-Phospho-D-gluconate. ATP + D-Gluconic acid <=> ADP + 6-Phospho-D-gluconate (R01737, EC 2.7.1.12). Catalysed by gluconokinase: LLNZ_12755.
  D-Glucose 6-phosphate <=> D-Fructose 6-phosphate (R00771, EC 5.3.1.9). Catalysed by glucose-6-phosphate isomerase: pgi.
  1D-myo-Inositol 3-phosphate <=> myo-Inositol. 1D-myo-Inositol 3-phosphate + H2O <=> myo-Inositol + Orthophosphate (R01187, EC 3.1.3.25). Catalysed by myo-inositol-1(or 4)-monophosphatase: LLNZ_02665.
  Starch <=> D-Glucose 1-phosphate. Starch + Orthophosphate <=> Amylose + D-Glucose 1-phosphate (R02111, EC 2.4.1.1). Catalysed by glycogen phosphorylase: LLNZ_09635; 4-alpha-glucanotransferase: LLNZ_09655.
  Starch <=> Maltose + Dextrin. Starch <=> Dextrin + Maltose (R02112, EC 3.2.1.1, 3.2.1.133). Catalysed by alpha-amylase: LLNZ_03870; cyclomaltodextrinase / maltogenic alpha-amylase / neopullulanase: LLNZ_03855.
  Maltodextrin <=> Maltose. Maltodextrin + H2O <=> Maltose (R11262, EC 3.2.1.1, 3.2.1.133). Catalysed by alpha-amylase: LLNZ_03870; cyclomaltodextrinase / maltogenic alpha-amylase / neopullulanase: LLNZ_03855.
  L-Homoserine <=> O-Succinyl-L-homoserine. Succinyl-CoA + L-Homoserine <=> CoA + O-Succinyl-L-homoserine (R01777, EC 2.3.1.46). Catalysed by homoserine O-succinyltransferase/O-acetyltransferase: LLNZ_11265.
  O-Succinyl-L-homoserine <=> Succinate + L-Cystathionine. O-Succinyl-L-homoserine + L-Cysteine <=> L-Cystathionine + Succinate (R03260, EC 2.5.1.48). Catalysed by cystathionine gamma-synthase: LLNZ_11260.
  L-Threonine <=> 2-Oxobutanoate. L-Threonine <=> 2-Oxobutanoate + Ammonia (R00996, EC 4.3.1.19). Catalysed by threonine dehydratase: LLNZ_06585.
  Penicillin <=> 6-Aminopenicillanate. Penicillin + H2O <=> Carboxylate + 6-Aminopenicillanate (R02170, EC 3.5.1.11). Catalysed by penicillin V amidase: LLNZ_07335.
  Fe-coproporphyrin III <=> Coproporphyrin III. Fe-coproporphyrin III + 2 H+ <=> Coproporphyrin III + Fe2+ (R11329, EC 4.99.1.9). Catalysed by protoporphyrin/coproporphyrin ferrochelatase: LLNZ_04805.
  Aminofructose 6-phosphate <=> Iminoerythrose 4-phosphate. Aminofructose 6-phosphate + D-Ribose 5-phosphate <=> Iminoerythrose 4-phosphate + Sedoheptulose 7-phosphate (R06590, EC 2.2.1.1). Catalysed by transketolase: LLNZ_04465.
  AMP <=> ADP. ATP + AMP <=> 2 ADP (R00127, EC 2.7.4.3). Catalysed by adenylate kinase: adk (LLNZ_12195).
  IMP <=> 1-(5'-Phosphoribosyl)-5-formamido-4-imidazolecarboxamide. IMP + H2O <=> 1-(5'-Phosphoribosyl)-5-formamido-4-imidazolecarboxamide (R01127, EC 3.5.4.10). Catalysed by phosphoribosylaminoimidazolecarboxamide formyltransferase / IMP cyclohydrolase: purH (LLNZ_05120).
  IMP <=> Xanthosine 5'-phosphate. IMP + NAD+ + H2O <=> Xanthosine 5'-phosphate + NADH + H+ (R01130, EC 1.1.1.205). Catalysed by IMP dehydrogenase: LLNZ_01190.
  Xanthosine 5'-phosphate <=> Xanthine. Xanthosine 5'-phosphate + Diphosphate <=> Xanthine + 5-Phospho-alpha-D-ribose 1-diphosphate (R02142, EC 2.4.2.22, 2.4.2.8). Catalysed by hypoxanthine phosphoribosyltransferase: LLNZ_00095, LLNZ_05115; xanthine phosphoribosyltransferase: LLNZ_06960.
  Xanthosine 5'-phosphate <=> Xanthosine. Xanthosine 5'-phosphate + H2O <=> Xanthosine + Orthophosphate (R02719, EC 3.1.3.5). Catalysed by 5'-nucleotidase: LLNZ_07615.
  Xanthosine <=> Xanthine. Xanthosine + Orthophosphate <=> Xanthine + alpha-D-Ribose 1-phosphate (R02297, EC 2.4.2.1). Catalysed by purine-nucleoside phosphorylase: deoD (LLNZ_08225).
  L-Asparagine <=> L-Aspartate. L-Asparagine + H2O <=> L-Aspartate + Ammonia (R00485, EC 3.5.1.1). Catalysed by L-asparaginase: LLNZ_09385.
  L-Asparagine <=> L-Aspartate. ATP + L-Aspartate + L-Glutamine + H2O <=> AMP + Diphosphate + L-Asparagine + L-Glutamate (R00578, EC 6.3.5.4). Catalysed by asparagine synthase (glutamine-hydrolysing): asnB (LLNZ_01945), LLNZ_12945.
  N-Acetylornithine <=> L-Ornithine. N-Acetylornithine + H2O <=> Acetate + L-Ornithine (R00669, EC 3.5.1.16). Catalysed by acetylornithine deacetylase: LLNZ_02765.
  (S)-Lactate <=> Pyruvate. (S)-Lactate + NAD+ <=> Pyruvate + NADH + H+ (R00703, EC 1.1.1.27). Catalysed by L-lactate dehydrogenase: LLNZ_02045, LLNZ_02460, ldh (LLNZ_05790), LLNZ_07365.
  Ethanol <=> Acetaldehyde. Ethanol + NAD+ <=> Acetaldehyde + NADH + H+ (R00754, EC 1.1.1.1). Catalysed by alcohol dehydrogenase: LLNZ_04905; acetaldehyde dehydrogenase / alcohol dehydrogenase: LLNZ_12570; alcohol dehydrogenase, propanol-preferring: LLNZ_10275.
  5-Phosphoribosylamine <=> 5-Phospho-alpha-D-ribose 1-diphosphate. 5-Phosphoribosylamine + Diphosphate + L-Glutamate <=> L-Glutamine + 5-Phospho-alpha-D-ribose 1-diphosphate + H2O (R01072, EC 2.4.2.14). Catalysed by amidophosphoribosyltransferase: LLNZ_05020.
  L-Leucine <=> 4-Methyl-2-oxopentanoate. L-Leucine + 2-Oxoglutarate <=> 4-Methyl-2-oxopentanoate + L-Glutamate (R01090, EC 2.6.1.42). Catalysed by branched-chain amino acid aminotransferase: LLNZ_06080.
  alpha-D-Glucose <=> beta-D-Glucose (R01602, EC 5.1.3.3). Catalysed by aldose 1-epimerase: LLNZ_11525.
  beta-D-Glucose <=> beta-D-Glucose 6-phosphate. ATP + beta-D-Glucose <=> ADP + beta-D-Glucose 6-phosphate (R01600, EC 2.7.1.2). Catalysed by glucokinase: LLNZ_11885.
  Apo-[acyl-carrier protein] <=> Acyl-carrier protein. CoA + Apo-[acyl-carrier protein] <=> Adenosine 3',5'-bisphosphate + Acyl-carrier protein (R01625, EC 2.7.8.7). Catalysed by holo-[acyl-carrier protein] synthase: acpS (LLNZ_08790).
  alpha-D-Glucose <=> alpha-D-Glucose 6-phosphate. ATP + alpha-D-Glucose <=> ADP + alpha-D-Glucose 6-phosphate (R01786, EC 2.7.1.2). Catalysed by glucokinase: LLNZ_11885.
  N-Acetylornithine <=> N-Acetyl-L-glutamate 5-semialdehyde. N-Acetylornithine + 2-Oxoglutarate <=> N-Acetyl-L-glutamate 5-semialdehyde + L-Glutamate (R02283, EC 2.6.1.11). Catalysed by acetylornithine/N-succinyldiaminopimelate aminotransferase: argD (LLNZ_09070).
  Prunasin <=> Mandelonitrile. Prunasin + H2O <=> Mandelonitrile + D-Glucose (R02558, EC 3.2.1.21). Catalysed by beta-glucosidase: LLNZ_07505; beta-glucosidase: LLNZ_05180.
  N6-Acetyl-LL-2,6-diaminoheptanedioate <=> LL-2,6-Diaminoheptanedioate. N6-Acetyl-LL-2,6-diaminoheptanedioate + H2O <=> Acetate + LL-2,6-Diaminoheptanedioate (R02733, EC 3.5.1.47). Catalysed by N-acetyldiaminopimelate deacetylase: LLNZ_01535.
  (R,R)-Butane-2,3-diol <=> (R)-Acetoin. (R,R)-Butane-2,3-diol + NAD+ <=> (R)-Acetoin + NADH + H+ (R02946, EC 1.1.1.4). Catalysed by (R,R)-butanediol dehydrogenase / meso-butanediol dehydrogenase / diacetyl reductase: LLNZ_08450; meso-butanediol dehydrogenase / (S,S)-butanediol dehydrogenase / diacetyl reductase: LLNZ_01775, LLNZ_08445.
  Prunasin <=> Amygdalin. Prunasin + D-Glucose <=> Amygdalin + H2O (R02985, EC 3.2.1.21). Catalysed by beta-glucosidase: LLNZ_07505; beta-glucosidase: LLNZ_05180.
  (S,S)-Butane-2,3-diol <=> (S)-Acetoin. (S,S)-Butane-2,3-diol + NAD+ <=> (S)-Acetoin + NADH + H+ (R03707, EC 1.1.1.76). Catalysed by meso-butanediol dehydrogenase / (S,S)-butanediol dehydrogenase / diacetyl reductase: LLNZ_01775, LLNZ_08445.
  5-Phosphoribosylamine <=> 5'-Phosphoribosylglycinamide. ATP + 5-Phosphoribosylamine + Glycine <=> ADP + Orthophosphate + 5'-Phosphoribosylglycinamide (R04144, EC 6.3.4.13). Catalysed by phosphoribosylamine---glycine ligase: LLNZ_05145.
  5'-Phosphoribosylglycinamide <=> 5'-Phosphoribosyl-N-formylglycinamide. 10-Formyltetrahydrofolate + 5'-Phosphoribosylglycinamide <=> Tetrahydrofolate + 5'-Phosphoribosyl-N-formylglycinamide (R04325, EC 2.1.2.2). Catalysed by phosphoribosylglycinamide formyltransferase 1: purN (LLNZ_05085).
  5'-Phosphoribosyl-N-formylglycinamide <=> 2-(Formamido)-N1-(5'-phosphoribosyl)acetamidine. ATP + 5'-Phosphoribosyl-N-formylglycinamide + L-Glutamine + H2O <=> ADP + Orthophosphate + 2-(Formamido)-N1-(5'-phosphoribosyl)acetamidine + L-Glutamate (R04463, EC 6.3.5.3). Catalysed by phosphoribosylformylglycinamidine synthase subunit PurS: LLNZ_05005; phosphoribosylformylglycinamidine synthase subunit PurQ / glutaminase: LLNZ_05010; phosphoribosylformylglycinamidine synthase subunit PurL: LLNZ_05015.
  2-(Formamido)-N1-(5'-phosphoribosyl)acetamidine <=> Aminoimidazole ribotide. ATP + 2-(Formamido)-N1-(5'-phosphoribosyl)acetamidine <=> ADP + Orthophosphate + Aminoimidazole ribotide (R04208, EC 6.3.3.1). Catalysed by phosphoribosylformylglycinamidine cyclo-ligase: LLNZ_05080.
  Aminoimidazole ribotide <=> 5-Carboxyamino-1-(5-phospho-D-ribosyl)imidazole. ATP + Aminoimidazole ribotide + HCO3- <=> ADP + Orthophosphate + 5-Carboxyamino-1-(5-phospho-D-ribosyl)imidazole (R07404, EC 6.3.4.18). Catalysed by 5-(carboxyamino)imidazole ribonucleotide synthase: LLNZ_05160.
  5-Carboxyamino-1-(5-phospho-D-ribosyl)imidazole <=> 1-(5-Phospho-D-ribosyl)-5-amino-4-imidazolecarboxylate (R07405, EC 5.4.99.18). Catalysed by 5-(carboxyamino)imidazole ribonucleotide mutase: LLNZ_05155.
  1-(5-Phospho-D-ribosyl)-5-amino-4-imidazolecarboxylate <=> 1-(5'-Phosphoribosyl)-5-amino-4-(N-succinocarboxamide)-imidazole. ATP + 1-(5-Phospho-D-ribosyl)-5-amino-4-imidazolecarboxylate + L-Aspartate <=> ADP + Orthophosphate + 1-(5'-Phosphoribosyl)-5-amino-4-(N-succinocarboxamide)-imidazole (R04591, EC 6.3.2.6). Catalysed by phosphoribosylaminoimidazole-succinocarboxamide synthase: LLNZ_05000.
  1-(5'-Phosphoribosyl)-5-amino-4-(N-succinocarboxamide)-imidazole <=> 1-(5'-Phosphoribosyl)-5-amino-4-imidazolecarboxamide. 1-(5'-Phosphoribosyl)-5-amino-4-(N-succinocarboxamide)-imidazole <=> Fumarate + 1-(5'-Phosphoribosyl)-5-amino-4-imidazolecarboxamide (R04559, EC 4.3.2.2). Catalysed by adenylosuccinate lyase: LLNZ_04060.
  1-(5'-Phosphoribosyl)-5-amino-4-imidazolecarboxamide <=> 1-(5'-Phosphoribosyl)-5-formamido-4-imidazolecarboxamide. 10-Formyltetrahydrofolate + 1-(5'-Phosphoribosyl)-5-amino-4-imidazolecarboxamide <=> Tetrahydrofolate + 1-(5'-Phosphoribosyl)-5-formamido-4-imidazolecarboxamide (R04560, EC 2.1.2.3). Catalysed by phosphoribosylaminoimidazolecarboxamide formyltransferase / IMP cyclohydrolase: purH.
  N6-Acetyl-LL-2,6-diaminoheptanedioate <=> N-Acetyl-L-2-amino-6-oxopimelate. N6-Acetyl-LL-2,6-diaminoheptanedioate + 2-Oxoglutarate <=> N-Acetyl-L-2-amino-6-oxopimelate + L-Glutamate (R04467, EC 2.6.1.-). Catalysed by aminotransferase: LLNZ_00330.
  2-Octaprenyl-6-methoxy-1,4-benzoquinone <=> 2-Octaprenyl-3-methyl-6-methoxy-1,4-benzoquinone. 2-Octaprenyl-6-methoxy-1,4-benzoquinone + S-Adenosyl-L-methionine <=> 2-Octaprenyl-3-methyl-6-methoxy-1,4-benzoquinone + S-Adenosyl-L-homocysteine (R04990). Catalysed by demethylmenaquinone methyltransferase / 2-methoxy-6-polyprenyl-1,4-benzoquinol methylase: LLNZ_03920.
  meso-2,3-Butanediol <=> (S)-Acetoin. meso-2,3-Butanediol + NAD+ <=> (S)-Acetoin + NADH + H+ (R10504, EC 1.1.1.-). Catalysed by (R,R)-butanediol dehydrogenase / meso-butanediol dehydrogenase / diacetyl reductase: LLNZ_08450.
  meso-2,3-Butanediol <=> (R)-Acetoin. meso-2,3-Butanediol + NAD+ <=> (R)-Acetoin + NADH + H+ (R10505, EC 1.1.1.-). Catalysed by meso-butanediol dehydrogenase / (S,S)-butanediol dehydrogenase / diacetyl reductase: LLNZ_01775, LLNZ_08445.
  Links Sinigrin and Sinigrin-6-phosphate. Sinigrin + Protein N(pi)-phospho-L-histidine <=> Sinigrin-6-phosphate + Protein histidine (R13791, EC 2.7.1.-). Catalysed by beta-glucoside PTS system EIICBA component: LLNZ_02350, LLNZ_05405.
  UDP-glucose <=> D-Glucose 1-phosphate. UTP + D-Glucose 1-phosphate <=> Diphosphate + UDP-glucose (R00289, EC 2.7.7.9). Catalysed by UTP--glucose-1-phosphate uridylyltransferase: LLNZ_05755.
  D-Fructose <=> D-Fructose 6-phosphate. ATP + D-Fructose <=> ADP + D-Fructose 6-phosphate (R00760, EC 2.7.1.4). Catalysed by fructokinase: LLNZ_05190.
  Sucrose <=> D-Fructose. Sucrose + H2O <=> D-Fructose + D-Glucose (R00801, EC 3.2.1.20). Catalysed by alpha-glucosidase: LLNZ_03875, LLNZ_09630.
  Enzyme N6-(dihydrolipoyl)lysine + NAD+ <=> Enzyme N6-(lipoyl)lysine + NADH + H+ (R07618, EC 1.8.1.4). Catalysed by dihydrolipoyl dehydrogenase: LLNZ_00350.
  Sinigrin-6-phosphate + H2O <=> Allyl isothiocyanate + Sulfate + D-Glucose 6-phosphate (R13792, EC 3.2.1.86). Catalysed by 6-phospho-beta-glucosidase: LLNZ_00990, celA (LLNZ_02290), arb (LLNZ_03910), LLNZ_04925, LLNZ_05410, LLNZ_07500, LLNZ_08975.

Other genes on the map:
  LLNZ_00410: putative glycerol-3-phosphate acyltransferase PlsX [K03621; EC 2.3.1.274]

Modules complete in this genome:
  Valine/isoleucine biosynthesis, pyruvate => valine / 2-oxobutanoate => isoleucine (M00019)
  Cysteine biosynthesis, serine => cysteine (M00021)
  Tryptophan biosynthesis, chorismate => tryptophan (M00023)
  Riboflavin biosynthesis, plants and bacteria, GTP => riboflavin/FMN/FAD (M00125)
  C10-C20 isoprenoid biosynthesis, bacteria (M00364)
  Histidine biosynthesis, PRPP => histidine (M00026)
  Menaquinone biosynthesis, chorismate (+ polyprenyl-PP) => menaquinol (M00116)
  Threonine biosynthesis, aspartate => homoserine => threonine (M00018)
  dTDP-L-Rha biosynthesis, Glc-1P => dTDP-L-Rha (M00793)
